One subsystem of Path2Models BMID000000140395, a genome-scale metabolic model of Xylanimonas cellulosilytica (strain DSM 15894 / CECT 5975 / LMG 20990 / XIL07): 15 reactions and 26 genes.
The model assigns no subsystems; reactions are grouped by the KEGG pathway of their KEGG reaction, so a group may be only a fragment of its pathway. Arrows are two-way because the pipeline did not curate directions.

- H2O + dioxygen + 4-Imidazolone-5-propanoate <-> hydrogen peroxide + hydantoin-5-propionate in the intracellular. 4-imidazolone-5-propanoate:oxygen oxidoreductase (EC 1.14.13.-, 1.17.3.2), encoded by Xcel_0433.
- H2O + N(tele)-methylhistaminium + dioxygen <-> NH4(+) + hydrogen peroxide + 1-methylimidazole-4-acetaldehyde in the intracellular. N-Methylhistamine:oxygen oxidoreductase (deaminating) (copper-containing) (EC 1.4.3.4), encoded by Xcel_0068.
- ATP + 5-phosphoribosyl diphosphate <-> diphosphate(3-) + 1-(5-phospho-D-ribosyl)-ATP in the intracellular. 1-(5-phospho-D-ribosyl)-ATP:diphosphate phospho-alpha-D-ribosyl-transferase (EC 2.4.2.17), encoded by Xcel_1731 or MetaCyc_GHA2_1762_MONOMER.
- H(+) + diphosphate(3-) + 1-(5-phosphoribosyl)-5'-AMP <-> 1-(5-phospho-D-ribosyl)-ATP + H2O in the intracellular. Phosphoribosyl-ATP pyrophosphohydrolase (EC 3.6.1.31), encoded by Xcel_1730 or MetaCyc_GHA2_1761_MONOMER.
- 3-(imidazol-4-yl)-2-oxopropyl phosphate(2-) + L-glutamate <-> L-histidinol phosphate(1-) + 2-oxoglutarate in the intracellular. 5-Amino-2-oxopentanoate:2-oxoglutarate aminotransferase (EC 2.6.1.9), encoded by Xcel_1307 or Xcel_3224 or MetaCyc_GHA2_1333_MONOMER or MetaCyc_GHA2_3284_MONOMER.
- L-histidinol(1+) + phosphate <-> L-histidinol phosphate(1-) + H2O in the intracellular. L-Histidinol-phosphate phosphohydrolase (EC 3.1.3.15), encoded by Xcel_2496 or MetaCyc_GHA2_2546_MONOMER.
- 3-(imidazol-4-yl)-2-oxopropyl phosphate(2-) + H2O <-> D-erythro-1-(imidazol-4-yl)glycerol 3-phosphate(2-) in the intracellular. D-erythro-1-(Imidazol-4-yl)glycerol 3-phosphate hydro-lyase (EC 4.2.1.19), encoded by Xcel_1308 or MetaCyc_GHA2_1334_MONOMER.
- H(+) + D-erythro-1-(imidazol-4-yl)glycerol 3-phosphate(2-) + 5-amino-1-(5-phospho-D-ribosyl)imidazole-4-carboxamide(2-) + L-glutamate <-> 5-[(5-phospho-1-deoxy-D-ribulos-1-ylimino)methylamino]-1-(5-phospho-D-ribosyl)imidazole-4-carboxamide + L-glutamine zwitterion in the intracellular. R04558 (EC 2.4.2.-, 4.1.3.-), encoded by Xcel_1492 or Xcel_1310 or MetaCyc_GHA2_1337_MONOMER.
- 1-(5-phospho-D-ribosyl)-5-[(5-phospho-D-ribosylamino)methylideneamino]imidazole-4-carboxamide(4-) <-> 5-[(5-phospho-1-deoxy-D-ribulos-1-ylimino)methylamino]-1-(5-phospho-D-ribosyl)imidazole-4-carboxamide in the intracellular. N-(5'-Phospho-D-ribosylformimino)-5-amino-1- (5''-phospho-D-ribosyl)-4-imidazolecarboxamide ketol-isomerase (EC 5.3.1.16), encoded by Xcel_1311 or MetaCyc_GHA2_1337_MONOMER.
- 1-(5-phospho-D-ribosyl)-5-[(5-phospho-D-ribosylamino)methylideneamino]imidazole-4-carboxamide(4-) <-> 1-(5-phosphoribosyl)-5'-AMP + H2O in the intracellular. 1-(5-phospho-D-ribosyl)-AMP 1,6-hydrolase (EC 3.5.4.19), encoded by Xcel_1495 or MetaCyc_GHA2_1525_MONOMER.
- H(+) + S-adenosyl-L-homocysteine + N(pros)-methyl-L-histidine <-> L-histidine zwitterion + S-adenosyl-L-methionine in the intracellular. S-adenosyl-L-methionine:L-histidine N-methyltransferase (EC 2.1.1.-), encoded by Xcel_1436 or Xcel_1914.
- H2O + L-histidinal + NAD(+) <-> 2 H(+) + NADH(2-) + L-histidine zwitterion in the intracellular. L-histidinal:NAD+ oxidoreductase (EC 1.1.1.23), encoded by Xcel_1302 or MetaCyc_GHA2_1328_MONOMER.
- 2 H(+) + NADH(2-) + imidazole-4-acetate <-> imidazole-4-acetaldehyde + H2O + NAD(+) in the intracellular. Imidazole acetaldehyde:NAD+ oxidoreductase (EC 1.2.1.3), encoded by Xcel_0913.
- H(+) + NADH(2-) + L-histidinal <-> L-histidinol(1+) + NAD(+) in the intracellular. L-Histidinol:NAD+ oxidoreductase (EC 1.1.1.23), encoded by Xcel_1302 or MetaCyc_GHA2_1328_MONOMER.
- formate + L-glutamate <-> N-formyl-L-glutamate(2-) + H2O in the intracellular. N-Formyl-L-glutamate amidohydrolase (EC 3.5.1.68), encoded by MetaCyc_GHA2_1642_MONOMER.

Genes: Xcel_0433, Xcel_0913, Xcel_0068, Xcel_1731, MetaCyc_GHA2_1762_MONOMER, Xcel_1302, MetaCyc_GHA2_1328_MONOMER, Xcel_2496, MetaCyc_GHA2_2546_MONOMER, Xcel_1307, Xcel_3224, MetaCyc_GHA2_1333_MONOMER, MetaCyc_GHA2_3284_MONOMER, Xcel_1308, MetaCyc_GHA2_1334_MONOMER, Xcel_1311, MetaCyc_GHA2_1337_MONOMER, Xcel_1495, MetaCyc_GHA2_1525_MONOMER, Xcel_1730, MetaCyc_GHA2_1761_MONOMER, Xcel_1492, Xcel_1310, Xcel_1436, Xcel_1914, MetaCyc_GHA2_1642_MONOMER

Subsystem: Histidine metabolism